Glycerophospholipid metabolism in an organism or community that the file does not name
Subsystem of SRR9205586.asm1 (Gibbons-Lab/2021_microbiome_course_data), a genome-scale metabolic model of an organism or community that the file does not name. It holds 107 reactions and 18 genes.
The model file names no subsystems; reactions are grouped by the subsystem or pathway that their identifiers have in BiGG, VMH, KEGG or MetaCyc, so a group may be only a fragment of its pathway.

reaction | equation | compartment | EC | gene rule | PMID
2AGPEAT140: 2-acyl-glycerophospho-ethanolamine acyltransferase (n-C14:0) | 2-Acyl-sn-glycero-3-phosphoethanolamine (n-C14:0) + ATP + Tetradecanoate (n-C14:0) → AMP + Phosphatidylethanolamine (ditetradecanoyl, n-C14:0) + Diphosphate | cytosol | - | k141_66_283 or k141_73_6 or k141_78_171 | -
2AGPEAT160: 2-acyl-glycerophospho-ethanolamine acyltransferase (n-C16:0) | 2-Acyl-sn-glycero-3-phosphoethanolamine (n-C16:0) + ATP + Hexadecanoate (n-C16:0) → AMP + Phosphatidylethanolamine (dihexadecanoyl, n-C16:0) + Diphosphate | cytosol | 2.3.1.40 | k141_66_283 or k141_73_6 or k141_78_171 | -
2AGPEAT180: 2-acyl-glycerophospho-ethanolamine acyltransferase (n-C18:0) | 2-Acyl-sn-glycero-3-phosphoethanolamine (n-C18:0) + ATP + Octadecanoate (n-C18:0) → AMP + Phosphatidylethanolamine (dioctadecanoyl, n-C18:0) + Diphosphate | cytosol | 2.3.1.40 | k141_66_283 or k141_73_6 or k141_78_171 | -
2AGPEAT181: 2-acyl-glycerophospho-ethanolamine acyltransferase (n-C18:1) | 2-Acyl-sn-glycero-3-phosphoethanolamine (n-C18:1) + ATP + Octadecenoate (n-C18:1) → AMP + Phosphatidylethanolamine (dioctadec-11-enoyl, n-C18:1) + Diphosphate | cytosol | - | k141_66_283 or k141_73_6 or k141_78_171 | -
2AGPGAT160: 2-acyl-glycerophospho-glycerol acyltransferase (n-C16:0) | 2-Acyl-sn-glycero-3-phosphoglycerol (n-C16:0) + ATP + Hexadecanoate (n-C16:0) → AMP + Phosphatidylglycerol (dihexadecanoyl, n-C16:0) + Diphosphate | cytosol | - | k141_66_283 or k141_73_6 or k141_78_171 | -
CLPNS160: Cardiolipin synthase (n-C16:0) | 2 Phosphatidylglycerol (dihexadecanoyl, n-C16:0) ⇌ Cardiolipin (tetrahexadecanoyl, n-C16:0) + Glycerol | cytosol | - | k141_30_147 | -
CLS | CDP-1,2-dihexadecanoylglycerol + Phosphatidylglycerol (dihexadecanoyl, n-C16:0) ⇌ Cardiolipin (tetrahexadecanoyl, n-C16:0) + CMP + H+ | cytosol | - | - | -
2AGPGAT181: 2-acyl-glycerophospho-glycerol acyltransferase (n-C18:1) | 2-Acyl-sn-glycero-3-phosphoglycerol (n-C18:1) + ATP + Octadecenoate (n-C18:1) → AMP + Phosphatidylglycerol (dioctadec-11-enoyl, n-C18:1) + Diphosphate | cytosol | - | k141_66_283 or k141_73_6 or k141_78_171 | -
ACPPAT120: Acyl-(acyl carrier protein):phosphate acyltransferase (C12:0) | Dodecanoyl-ACP (n-C12:0ACP) + H+ + Phosphate → Acyl carrier protein + Dodecanoly-phosphate (n-C12:0) | cytosol | - | k141_62_411 | -
APG3PAT120: Acyl-phosphate:glycerol-3-phosphate acyltransferase (C12:0) | Dodecanoly-phosphate (n-C12:0) + Glycerol 3-phosphate → 1-dodecanoyl-sn-glycerol 3-phosphate + H+ + Phosphate | cytosol | - | - | -
AGPAT120: 1-tetradecanoyl-sn-glycerol 3-phosphate O-acyltransferase (n-C12:0) | 1-dodecanoyl-sn-glycerol 3-phosphate + Dodecanoyl-ACP (n-C12:0ACP) → Acyl carrier protein + 1,2-didodecanoyl-sn-glycerol 3-phosphate | cytosol | 2.3.1.51 | k141_61_56 | -
DASYN120: CDP-diacylglycerol synthetase (n-C12:0) | CTP + H+ + 1,2-didodecanoyl-sn-glycerol 3-phosphate → CDP-1,2-didodecanoylglycerol + Diphosphate | cytosol | 2.7.7.41 | k141_30_120 or k141_31_31 | -
PGSA120: Phosphatidylglycerol synthase (n-C12:0) | CDP-1,2-didodecanoylglycerol + Glycerol 3-phosphate → CMP + H+ + Phosphatidylglycerophosphate (didodecanoyl, n-C12:0) | cytosol | 2.7.8.5 | - | -
PGPP120: Phosphatidylglycerol phosphate phosphatase (n-C14:0) | H2O + Phosphatidylglycerophosphate (didodecanoyl, n-C12:0) → Phosphatidylglycerol (didodecanoyl, n-C12:0) + Phosphate | cytosol | 3.1.3.27 | k141_86_38 | -
PSSA120: Phosphatidylserine syntase (n-C12:0) | CDP-1,2-didodecanoylglycerol + L-Serine → CMP + H+ + Phosphatidylserine (didodecanoyl, n-C12:0) | cytosol | 2.7.8.8 | k141_78_107 | -
PSD120: Phosphatidylserine decarboxylase (n-C12:0) | H+ + Phosphatidylserine (didodecanoyl, n-C12:0) → CO2 + Phosphatidylethanolamine (didodecanoyl, n-C12:0) | cytosol | 4.1.1.65 | k141_78_108 | -
ACPPAT141: Acyl-(acyl carrier protein):phosphate acyltransferase (C14:1) | H+ + Phosphate + Cis-tetradec-7-enoyl-[acyl-carrier protein] (n-C14:1) → Acyl carrier protein + Tetradecanoyl-phosphate (n-C14:1) | cytosol | - | k141_62_411 | -
APH141: Acylphosphatase (C14:1) | H2O + Tetradecanoyl-phosphate (n-C14:1) → 2 H+ + Phosphate + Tetradecenoate (n-C14:1) | cytosol | - | - | -
2AGPEAT141: 2-acyl-glycerophospho-ethanolamine acyltransferase (n-C14:1) | 2-Acyl-sn-glycero-3-phosphoethanolamine (n-C14:1) + ATP + Tetradecenoate (n-C14:1) → AMP + Phosphatidylethanolamine (ditetradec-7-enoyl, n-C14:1) + Diphosphate | cytosol | - | k141_66_283 or k141_73_6 or k141_78_171 | -
2AGPGAT141: 2-acyl-glycerophospho-glycerol acyltransferase (n-C14:1) | 2-Acyl-sn-glycero-3-phosphoglycerol (n-C14:1) + ATP + Tetradecenoate (n-C14:1) → AMP + Phosphatidylglycerol (ditetradec-7-enoyl, n-C14:1) + Diphosphate | cytosol | - | k141_66_283 or k141_73_6 or k141_78_171 | -
ACPPAT161: Acyl-(acyl carrier protein):phosphate acyltransferase (C16:1) | H+ + Cis-hexadec-9-enoyl-[acyl-carrier protein] (n-C16:1) + Phosphate → Acyl carrier protein + Hexadecanoyl-phosphate (n-C16:1) | cytosol | - | k141_62_411 | -
APH161: Acylphosphatase (C16:1) | H2O + Hexadecanoyl-phosphate (n-C16:1) → 2 H+ + Hexadecenoate (n-C16:1) + Phosphate | cytosol | - | - | -
2AGPEAT161: 2-acyl-glycerophospho-ethanolamine acyltransferase (n-C16:1) | 2-Acyl-sn-glycero-3-phosphoethanolamine (n-C16:1) + ATP + Hexadecenoate (n-C16:1) → AMP + Phosphatidylethanolamine (dihexadec-9enoyl, n-C16:1) + Diphosphate | cytosol | - | k141_66_283 or k141_73_6 or k141_78_171 | -
2AGPGAT161: 2-acyl-glycerophospho-glycerol acyltransferase (n-C16:1) | 2-Acyl-sn-glycero-3-phosphoglycerol (n-C16:1) + ATP + Hexadecenoate (n-C16:1) → AMP + Phosphatidylglycerol (dihexadec-9-enoyl, n-C16:1) + Diphosphate | cytosol | - | k141_66_283 or k141_73_6 or k141_78_171 | -
DAGK120: Diacylglycerol kinase (n-C12:0) | 1,2-Diacyl-sn-glycerol (didodecanoyl, n-C12:0) + ATP → ADP + H+ + 1,2-didodecanoyl-sn-glycerol 3-phosphate | cytosol | - | - | -
DAGK140: Diacylglycerol kinase (n-C14:0) | 1,2-Diacyl-sn-glycerol (ditetradecanoyl, n-C14:0) + ATP → ADP + H+ + 1,2-ditetradecanoyl-sn-glycerol 3-phosphate | cytosol | - | - | -
DASYN140: CDP-diacylglycerol synthetase (n-C14:0) | CTP + H+ + 1,2-ditetradecanoyl-sn-glycerol 3-phosphate → CDP-1,2-ditetradecanoylglycerol + Diphosphate | cytosol | 2.7.7.41 | k141_30_120 or k141_31_31 | -
PGSA140: Phosphatidylglycerol synthase (n-C14:0) | CDP-1,2-ditetradecanoylglycerol + Glycerol 3-phosphate → CMP + H+ + Phosphatidylglycerophosphate (ditetradecanoyl, n-C14:0) | cytosol | - | - | -
PGPP140: Phosphatidylglycerol phosphate phosphatase (n-C14:0) | H2O + Phosphatidylglycerophosphate (ditetradecanoyl, n-C14:0) → Phosphatidylglycerol (ditetradecanoyl, n-C14:0) + Phosphate | cytosol | - | k141_86_38 | -
DAGK141: Diacylglycerol kinase (n-C14:1) | 1,2-Diacyl-sn-glycerol (ditetradec-7-enoyl, n-C14:1) + ATP → ADP + H+ + 1,2-ditetradec-7-enoyl-sn-glycerol 3-phosphate | cytosol | - | - | -
DASYN141: CDP-diacylglycerol synthetase (n-C14:1) | CTP + H+ + 1,2-ditetradec-7-enoyl-sn-glycerol 3-phosphate → CDP-1,2-ditetradec-7-enoylglycerol + Diphosphate | cytosol | 2.7.7.41 | k141_30_120 or k141_31_31 | -
PGSA141: Phosphatidylglycerol synthase (n-C14:1) | CDP-1,2-ditetradec-7-enoylglycerol + Glycerol 3-phosphate → CMP + H+ + Phosphatidylglycerophosphate (ditetradec-7-enoyl, n-C14:1) | cytosol | - | - | -
PGPP141: Phosphatidylglycerol phosphate phosphatase (n-C14:1) | H2O + Phosphatidylglycerophosphate (ditetradec-7-enoyl, n-C14:1) → Phosphatidylglycerol (ditetradec-7-enoyl, n-C14:1) + Phosphate | cytosol | - | k141_86_38 | -
PSSA141: Phosphatidylserine syntase (n-C14:1) | CDP-1,2-ditetradec-7-enoylglycerol + L-Serine → CMP + H+ + Phosphatidylserine (ditetradec-7-enoyl, n-C14:1) | cytosol | - | k141_78_107 | -
PSD141: Phosphatidylserine decarboxylase (n-C14:1) | H+ + Phosphatidylserine (ditetradec-7-enoyl, n-C14:1) → CO2 + Phosphatidylethanolamine (ditetradec-7-enoyl, n-C14:1) | cytosol | - | k141_78_108 | -
DAGK160: Diacylglycerol kinase (n-C16:0) | 1,2-Diacyl-sn-glycerol (dihexadecanoyl, n-C16:0) + ATP → ADP + H+ + 1,2-dihexadecanoyl-sn-glycerol 3-phosphate | cytosol | 2.7.1.107 | - | -
DASYN160: CDP-diacylglycerol synthetase (n-C16:0) | CTP + H+ + 1,2-dihexadecanoyl-sn-glycerol 3-phosphate → CDP-1,2-dihexadecanoylglycerol + Diphosphate | cytosol | 2.7.7.41 | k141_30_120 or k141_31_31 | -
PGSA160: Phosphatidylglycerol synthase (n-C16:0) | CDP-1,2-dihexadecanoylglycerol + Glycerol 3-phosphate → CMP + H+ + Phosphatidylglycerophosphate (dihexadecanoyl, n-C16:0) | cytosol | 2.7.8.5 | k141_86_36 | -
PGPP160: Phosphatidylglycerol phosphate phosphatase (n-C16:0) | H2O + Phosphatidylglycerophosphate (dihexadecanoyl, n-C16:0) → Phosphatidylglycerol (dihexadecanoyl, n-C16:0) + Phosphate | cytosol | 3.1.3.27 | k141_86_38 | -
DAGK161: Diacylglycerol kinase (n-C16:1) | 1,2-Diacyl-sn-glycerol (dihexadec-9-enoyl, n-C16:1) + ATP → ADP + H+ + 1,2-dihexadec-9-enoyl-sn-glycerol 3-phosphate | cytosol | - | - | -
DASYN161: CDP-diacylglycerol synthetase (n-C16:1) | CTP + H+ + 1,2-dihexadec-9-enoyl-sn-glycerol 3-phosphate → CDP-1,2-dihexadec-9-enoylglycerol + Diphosphate | cytosol | 2.7.7.41 | k141_30_120 or k141_31_31 | -
PGSA161: Phosphatidylglycerol synthase (n-C16:1) | CDP-1,2-dihexadec-9-enoylglycerol + Glycerol 3-phosphate → CMP + H+ + Phosphatidylglycerophosphate (dihexadec-9-enoyl, n-C16:1) | cytosol | 2.7.8.5 | - | -
PGPP161: Phosphatidylglycerol phosphate phosphatase (n-C16:1) | H2O + Phosphatidylglycerophosphate (dihexadec-9-enoyl, n-C16:1) → Phosphatidylglycerol (dihexadec-9-enoyl, n-C16:1) + Phosphate | cytosol | 3.1.3.27 | k141_86_38 | -
PSSA161: Phosphatidylserine syntase (n-C16:1) | CDP-1,2-dihexadec-9-enoylglycerol + L-Serine → CMP + H+ + Phosphatidylserine (dihexadec-9-enoyl, n-C16:1) | cytosol | 2.7.8.8 | k141_78_107 | -
PSD161: Phosphatidylserine decarboxylase (n-C16:1) | H+ + Phosphatidylserine (dihexadec-9-enoyl, n-C16:1) → CO2 + Phosphatidylethanolamine (dihexadec-9enoyl, n-C16:1) | cytosol | 4.1.1.65 | k141_78_108 | -
DAGK180: Diacylglycerol kinase (n-C18:0) | 1,2-Diacyl-sn-glycerol (dioctadecanoyl, n-C18:0) + ATP → ADP + H+ + 1,2-dioctadecanoyl-sn-glycerol 3-phosphate | cytosol | - | - | -
DASYN180: CDP-diacylglycerol synthetase (n-C18:0) | CTP + H+ + 1,2-dioctadecanoyl-sn-glycerol 3-phosphate → CDP-1,2-dioctadecanoylglycerol + Diphosphate | cytosol | 2.7.7.41 | k141_30_120 or k141_31_31 | -
PGSA180: Phosphatidylglycerol synthase (n-C18:0) | CDP-1,2-dioctadecanoylglycerol + Glycerol 3-phosphate → CMP + H+ + Phosphatidylglycerophosphate (dioctadecanoyl, n-C18:0) | cytosol | 2.7.8.5 | - | -
PGPP180: Phosphatidylglycerol phosphate phosphatase (n-C18:0) | H2O + Phosphatidylglycerophosphate (dioctadecanoyl, n-C18:0) → Phosphatidylglycerol (dioctadecanoyl, n-C18:0) + Phosphate | cytosol | 3.1.3.27 | k141_86_38 | -
DAGK181: Diacylglycerol kinase (n-C18:1) | 1,2-Diacyl-sn-glycerol (dioctadec-11-enoyl, n-C18:1) + ATP → ADP + H+ + 1,2-dioctadec-11-enoyl-sn-glycerol 3-phosphate | cytosol | - | - | -
DASYN181: CDP-diacylglycerol synthetase (n-C18:1) | CTP + H+ + 1,2-dioctadec-11-enoyl-sn-glycerol 3-phosphate → CDP-1,2-dioctadec-11-enoylglycerol + Diphosphate | cytosol | 2.7.7.41 | k141_30_120 or k141_31_31 | -
PGSA181: Phosphatidylglycerol synthase (n-C18:1) | CDP-1,2-dioctadec-11-enoylglycerol + Glycerol 3-phosphate → CMP + H+ + Phosphatidylglycerophosphate (dioctadec-11-enoyl, n-C18:1) | cytosol | 2.7.8.5 | - | -
PGPP181: Phosphatidylglycerol phosphate phosphatase (n-C18:1) | H2O + Phosphatidylglycerophosphate (dioctadec-11-enoyl, n-C18:1) → Phosphatidylglycerol (dioctadec-11-enoyl, n-C18:1) + Phosphate | cytosol | 3.1.3.27 | k141_86_38 | -
LPLIPAL2E120: Lysophospholipase L2 (2-acylglycerophosphoethanolamine, n-C12:0) | 2-Acyl-sn-glycero-3-phosphoethanolamine (n-C12:0) + H2O → Dodecanoate (n-C12:0) + Sn-Glycero-3-phosphoethanolamine + H+ | cytosol | - | - | -
2AGPEAT120: 2-acyl-glycerophospho-ethanolamine acyltransferase (n-C12:0) | 2-Acyl-sn-glycero-3-phosphoethanolamine (n-C12:0) + ATP + Dodecanoate (n-C12:0) → AMP + Phosphatidylethanolamine (didodecanoyl, n-C12:0) + Diphosphate | cytosol | - | k141_66_283 or k141_73_6 or k141_78_171 | -
2AGPGAT120: 2-acyl-glycerophospho-glycerol acyltransferase (n-C12:0) | 2-Acyl-sn-glycero-3-phosphoglycerol (n-C12:0) + ATP + Dodecanoate (n-C12:0) → AMP + Phosphatidylglycerol (didodecanoyl, n-C12:0) + Diphosphate | cytosol | - | k141_66_283 or k141_73_6 or k141_78_171 | -
GPDDA2: Glycerophosphodiester phosphodiesterase (Glycerophosphoethanolamine) | Sn-Glycero-3-phosphoethanolamine + H2O → Ethanolamine + Glycerol 3-phosphate + H+ | cytosol | 3.1.4.2, 3.1.4.46 | k141_46_10 or k141_61_22 or k141_62_220 | -
G3PAT120: Glycerol-3-phosphate acyltransferase (C12:0) | Dodecanoyl-ACP (n-C12:0ACP) + Glycerol 3-phosphate → 1-dodecanoyl-sn-glycerol 3-phosphate + Acyl carrier protein | cytosol | 2.3.1.15 | k141_62_411 | -
G3PAT141: Glycerol-3-phosphate acyltransferase (C14:1) | Glycerol 3-phosphate + Cis-tetradec-7-enoyl-[acyl-carrier protein] (n-C14:1) → 1-tetradec-7-enoyl-sn-glycerol 3-phosphate + Acyl carrier protein | cytosol | 2.3.1.15 | k141_62_411 | -
AGPAT141: 1-tetradec-7-enoyl-sn-glycerol 3-phosphate O-acyltransferase (n-C14:1) | 1-tetradec-7-enoyl-sn-glycerol 3-phosphate + Cis-tetradec-7-enoyl-[acyl-carrier protein] (n-C14:1) → Acyl carrier protein + 1,2-ditetradec-7-enoyl-sn-glycerol 3-phosphate | cytosol | 2.3.1.51 | k141_61_56 | -
G3PAT161: Glycerol-3-phosphate acyltransferase (C16:1) | Glycerol 3-phosphate + Cis-hexadec-9-enoyl-[acyl-carrier protein] (n-C16:1) → 1-hexadec-9-enoyl-sn-glycerol 3-phosphate + Acyl carrier protein | cytosol | 2.3.1.15 | k141_62_411 | -
AGPAT161: 1-hexadec-7-enoyl-sn-glycerol 3-phosphate O-acyltransferase (n-C16:1) | 1-hexadec-9-enoyl-sn-glycerol 3-phosphate + Cis-hexadec-9-enoyl-[acyl-carrier protein] (n-C16:1) → Acyl carrier protein + 1,2-dihexadec-9-enoyl-sn-glycerol 3-phosphate | cytosol | 2.3.1.51 | k141_61_56 | -
G3PD1ir: Glycerol 3 phosphate dehydrogenase  NAD | Dihydroxyacetone phosphate + H+ + NADH ⇌ Glycerol 3-phosphate + NAD+ | cytosol | 1.1.1.8, 1.1.1.94 | k141_78_283 | -
G3PD4: Glycerol 3 phosphate dehydrogenase  menaquinone 7 | Glycerol 3-phosphate + Menaquinone 7 → Dihydroxyacetone phosphate + Menaquinol 7 | cytosol | - | k141_62_105 | -
LPLIPAL2E141: Lysophospholipase L2 (2-acylglycerophosphoethanolamine, n-C14:1) | 2-Acyl-sn-glycero-3-phosphoethanolamine (n-C14:1) + H2O → Sn-Glycero-3-phosphoethanolamine + H+ + Tetradecenoate (n-C14:1) | cytosol | - | - | -
LPLIPAL2E161: Lysophospholipase L2 (2-acylglycerophosphoethanolamine, n-C16:1) | 2-Acyl-sn-glycero-3-phosphoethanolamine (n-C16:1) + H2O → Sn-Glycero-3-phosphoethanolamine + H+ + Hexadecenoate (n-C16:1) | cytosol | - | - | -
LPLIPAL2G120: Lysophospholipase L2 (2-acylglycerophosphoglycerol, n-C12:0) | 2-Acyl-sn-glycero-3-phosphoglycerol (n-C12:0) + H2O → Dodecanoate (n-C12:0) + Glycerophosphoglycerol + H+ | cytosol | - | - | -
GPDDA4: Glycerophosphodiester phosphodiesterase (Glycerophosphoglycerol) | Glycerophosphoglycerol + H2O → Glycerol 3-phosphate + Glycerol + H+ | cytosol | 3.1.4.46 | k141_46_10 or k141_62_220 | -
PGPP120pp: Phosphatidylglycerol phosphate phosphatase (periplasm, n-C14:0) | H2O + Phosphatidylglycerophosphate (didodecanoyl, n-C12:0) → Phosphatidylglycerol (didodecanoyl, n-C12:0) + Phosphate | periplasm | 3.1.3.27 | k141_86_38 | -
CLPNS120pp: Cardiolipin synthase (periplasmic, n-C12:0) | 2 Phosphatidylglycerol (didodecanoyl, n-C12:0) ⇌ Cardiolipin (tetradodecanoyl, n-C12:0) + Glycerol | periplasm | - | k141_28_104 or k141_30_147 | -
CLPNH120pp: Cardiolipin hydrolase (periplasm, n-C12:0) | Cardiolipin (tetradodecanoyl, n-C12:0) + H2O → H+ + 1,2-didodecanoyl-sn-glycerol 3-phosphate + Phosphatidylglycerol (didodecanoyl, n-C12:0) | periplasm | - | - | -
PAPA120pp: Phosphatidate phosphatase (periplasmic, n-C12:0) | H2O + 1,2-didodecanoyl-sn-glycerol 3-phosphate → 1,2-Diacyl-sn-glycerol (didodecanoyl, n-C12:0) + Phosphate | periplasm | - | - | -
PLIPA1G120pp: Phospholipase A1 (phosphatidylglycerol, n-C12:0) (periplasm) | H2O + Phosphatidylglycerol (didodecanoyl, n-C12:0) → 2-Acyl-sn-glycero-3-phosphoglycerol (n-C12:0) + Dodecanoate (n-C12:0) + H+ | periplasm | - | - | -
CLPNS140pp: Cardiolipin synthase (periplasmic, n-C14:0) | 2 Phosphatidylglycerol (ditetradecanoyl, n-C14:0) ⇌ Cardiolipin (tetratetradecanoyl, n-C14:0) + Glycerol | periplasm | - | k141_28_104 or k141_30_147 | -
CLPNH140pp: Cardiolipin hydrolase (periplasm, n-C14:0) | Cardiolipin (tetratetradecanoyl, n-C14:0) + H2O → H+ + 1,2-ditetradecanoyl-sn-glycerol 3-phosphate + Phosphatidylglycerol (ditetradecanoyl, n-C14:0) | periplasm | - | - | -
PAPA140pp: Phosphatidate phosphatase (periplasmic, n-C14:0) | H2O + 1,2-ditetradecanoyl-sn-glycerol 3-phosphate → 1,2-Diacyl-sn-glycerol (ditetradecanoyl, n-C14:0) + Phosphate | periplasm | - | - | -
CLPNS141pp: Cardiolipin synthase (periplasmic, n-C14:1) | 2 Phosphatidylglycerol (ditetradec-7-enoyl, n-C14:1) ⇌ Cardiolipin (tetratetradec-7-enoyl, n-C14:1) + Glycerol | periplasm | - | k141_28_104 or k141_30_147 | -
CLPNH141pp: Cardiolipin hydrolase (periplasm, n-C14:1) | Cardiolipin (tetratetradec-7-enoyl, n-C14:1) + H2O → H+ + 1,2-ditetradec-7-enoyl-sn-glycerol 3-phosphate + Phosphatidylglycerol (ditetradec-7-enoyl, n-C14:1) | periplasm | - | - | -
PAPA141pp: Phosphatidate phosphatase (periplasmic, n-C14:1) | H2O + 1,2-ditetradec-7-enoyl-sn-glycerol 3-phosphate → 1,2-Diacyl-sn-glycerol (ditetradec-7-enoyl, n-C14:1) + Phosphate | periplasm | - | - | -
PLIPA1G141pp: Phospholipase A1 (phosphatidylglycerol, n-C14:1) (periplasm) | H2O + Phosphatidylglycerol (ditetradec-7-enoyl, n-C14:1) → 2-Acyl-sn-glycero-3-phosphoglycerol (n-C14:1) + H+ + Tetradecenoate (n-C14:1) | periplasm | - | - | -
CLPNS160pp: Cardiolipin synthase (periplasmic, n-C16:0) | 2 Phosphatidylglycerol (dihexadecanoyl, n-C16:0) ⇌ Cardiolipin (tetrahexadecanoyl, n-C16:0) + Glycerol | periplasm | - | k141_28_104 or k141_30_147 | -
CLPNH160pp: Cardiolipin hydrolase (periplasm, n-C16:0) | Cardiolipin (tetrahexadecanoyl, n-C16:0) + H2O → H+ + 1,2-dihexadecanoyl-sn-glycerol 3-phosphate + Phosphatidylglycerol (dihexadecanoyl, n-C16:0) | periplasm | - | - | -
PAPA160pp: Phosphatidate phosphatase (periplasmic, n-C16:0) | H2O + 1,2-dihexadecanoyl-sn-glycerol 3-phosphate → 1,2-Diacyl-sn-glycerol (dihexadecanoyl, n-C16:0) + Phosphate | periplasm | 3.1.3.4 | - | -
PLIPA1G160pp: Phospholipase A1 (phosphatidylglycerol, n-C16:0) (periplasm) | H2O + Phosphatidylglycerol (dihexadecanoyl, n-C16:0) → 2-Acyl-sn-glycero-3-phosphoglycerol (n-C16:0) + H+ + Hexadecanoate (n-C16:0) | periplasm | - | - | -
CLPNS161pp: Cardiolipin synthase (periplasmic, n-C16:1) | 2 Phosphatidylglycerol (dihexadec-9-enoyl, n-C16:1) ⇌ Cardiolipin (tetrahexadec-9-enoyl, n-C16:1) + Glycerol | periplasm | - | k141_28_104 or k141_30_147 | -
CLPNH161pp: Cardiolipin hydrolase (periplasm, n-C16:1) | Cardiolipin (tetrahexadec-9-enoyl, n-C16:1) + H2O → H+ + 1,2-dihexadec-9-enoyl-sn-glycerol 3-phosphate + Phosphatidylglycerol (dihexadec-9-enoyl, n-C16:1) | periplasm | - | - | -
PAPA161pp: Phosphatidate phosphatase (periplasmic, n-C16:1) | H2O + 1,2-dihexadec-9-enoyl-sn-glycerol 3-phosphate → 1,2-Diacyl-sn-glycerol (dihexadec-9-enoyl, n-C16:1) + Phosphate | periplasm | - | - | -
PLIPA1G161pp: Phospholipase A1 (phosphatidylglycerol, n-C16:1) (periplasm) | H2O + Phosphatidylglycerol (dihexadec-9-enoyl, n-C16:1) → 2-Acyl-sn-glycero-3-phosphoglycerol (n-C16:1) + H+ + Hexadecenoate (n-C16:1) | periplasm | - | - | -
CLPNS180pp: Cardiolipin synthase (periplasmic, n-C18:0) | 2 Phosphatidylglycerol (dioctadecanoyl, n-C18:0) ⇌ Cardiolipin (tetraoctadecanoyl, n-C18:0) + Glycerol | periplasm | - | k141_28_104 or k141_30_147 | -
CLPNH180pp: Cardiolipin hydrolase (periplasm, n-C18:0) | Cardiolipin (tetraoctadecanoyl, n-C18:0) + H2O → H+ + 1,2-dioctadecanoyl-sn-glycerol 3-phosphate + Phosphatidylglycerol (dioctadecanoyl, n-C18:0) | periplasm | - | - | -
PAPA180pp: Phosphatidate phosphatase (periplasmic, n-C18:0) | H2O + 1,2-dioctadecanoyl-sn-glycerol 3-phosphate → 1,2-Diacyl-sn-glycerol (dioctadecanoyl, n-C18:0) + Phosphate | periplasm | - | - | -
CLPNS181pp: Cardiolipin synthase (periplasmic, n-C18:1) | 2 Phosphatidylglycerol (dioctadec-11-enoyl, n-C18:1) ⇌ Cardiolipin (tetraoctadec-11-enoyl, n-C18:1) + Glycerol | periplasm | - | k141_28_104 or k141_30_147 | -
CLPNH181pp: Cardiolipin hydrolase (periplasm, n-C18:1) | Cardiolipin (tetraoctadec-11-enoyl, n-C18:1) + H2O → H+ + 1,2-dioctadec-11-enoyl-sn-glycerol 3-phosphate + Phosphatidylglycerol (dioctadec-11-enoyl, n-C18:1) | periplasm | - | - | -
PAPA181pp: Phosphatidate phosphatase (periplasmic, n-C18:1) | H2O + 1,2-dioctadec-11-enoyl-sn-glycerol 3-phosphate → 1,2-Diacyl-sn-glycerol (dioctadec-11-enoyl, n-C18:1) + Phosphate | periplasm | - | - | -
PLIPA1G181pp: Phospholipase A1 (phosphatidylglycerol, n-C18:1) (periplasm) | H2O + Phosphatidylglycerol (dioctadec-11-enoyl, n-C18:1) → 2-Acyl-sn-glycero-3-phosphoglycerol (n-C18:1) + H+ + Octadecenoate (n-C18:1) | periplasm | - | - | -
PGPP140pp: Phosphatidylglycerol phosphate phosphatase (periplasm, n-C14:0) | H2O + Phosphatidylglycerophosphate (ditetradecanoyl, n-C14:0) → Phosphatidylglycerol (ditetradecanoyl, n-C14:0) + Phosphate | periplasm | - | k141_86_38 | -
PGPP141pp: Phosphatidylglycerol phosphate phosphatase (periplasm, n-C14:1) | H2O + Phosphatidylglycerophosphate (ditetradec-7-enoyl, n-C14:1) → Phosphatidylglycerol (ditetradec-7-enoyl, n-C14:1) + Phosphate | periplasm | - | k141_86_38 | -
PGPP160pp: Phosphatidylglycerol phosphate phosphatase (periplasm, n-C16:0) | H2O + Phosphatidylglycerophosphate (dihexadecanoyl, n-C16:0) → Phosphatidylglycerol (dihexadecanoyl, n-C16:0) + Phosphate | periplasm | 3.1.3.27 | k141_86_38 | -
PGPP161pp: Phosphatidylglycerol phosphate phosphatase (periplasm, n-C16:1) | H2O + Phosphatidylglycerophosphate (dihexadec-9-enoyl, n-C16:1) → Phosphatidylglycerol (dihexadec-9-enoyl, n-C16:1) + Phosphate | periplasm | 3.1.3.27 | k141_86_38 | -
PGPP180pp: Phosphatidylglycerol phosphate phosphatase (periplasm, n-C18:0) | H2O + Phosphatidylglycerophosphate (dioctadecanoyl, n-C18:0) → Phosphatidylglycerol (dioctadecanoyl, n-C18:0) + Phosphate | periplasm | 3.1.3.27 | k141_86_38 | -
PGPP181pp: Phosphatidylglycerol phosphate phosphatase (periplasm, n-C18:1) | H2O + Phosphatidylglycerophosphate (dioctadec-11-enoyl, n-C18:1) → Phosphatidylglycerol (dioctadec-11-enoyl, n-C18:1) + Phosphate | periplasm | 3.1.3.27 | k141_86_38 | -
PLIPA1E120pp: Phospholipase A1 (phosphatidylethanolamine, n-C12:0) (periplasm) | H2O + Phosphatidylethanolamine (didodecanoyl, n-C12:0) → 2-Acyl-sn-glycero-3-phosphoethanolamine (n-C12:0) + Dodecanoate (n-C12:0) + H+ | periplasm | - | - | -
PLIPA1E140pp: Phospholipase A1 (phosphatidylethanolamine, n-C14:0) (periplasm) | H2O + Phosphatidylethanolamine (ditetradecanoyl, n-C14:0) → 2-Acyl-sn-glycero-3-phosphoethanolamine (n-C14:0) + H+ + Tetradecanoate (n-C14:0) | periplasm | - | - | -
PLIPA1E141pp: Phospholipase A1 (phosphatidylethanolamine, n-C14:1) (periplasm) | H2O + Phosphatidylethanolamine (ditetradec-7-enoyl, n-C14:1) → 2-Acyl-sn-glycero-3-phosphoethanolamine (n-C14:1) + H+ + Tetradecenoate (n-C14:1) | periplasm | - | - | -
PLIPA1E161pp: Phospholipase A1 (phosphatidylethanolamine, n-C16:1) (periplasm) | H2O + Phosphatidylethanolamine (dihexadec-9enoyl, n-C16:1) → 2-Acyl-sn-glycero-3-phosphoethanolamine (n-C16:1) + H+ + Hexadecenoate (n-C16:1) | periplasm | - | - | -
PLIPA1E180pp: Phospholipase A1 (phosphatidylethanolamine, n-C18:0) (periplasm) | H2O + Phosphatidylethanolamine (dioctadecanoyl, n-C18:0) → 2-Acyl-sn-glycero-3-phosphoethanolamine (n-C18:0) + H+ + Octadecanoate (n-C18:0) | periplasm | 3.1.1.32 | - | -
PLIPA1E181pp: Phospholipase A1 (phosphatidylethanolamine, n-C18:1) (periplasm) | H2O + Phosphatidylethanolamine (dioctadec-11-enoyl, n-C18:1) → 2-Acyl-sn-glycero-3-phosphoethanolamine (n-C18:1) + H+ + Octadecenoate (n-C18:1) | periplasm | - | - | -